Cardiolipin Biosynthesis CL(20:3(11Z,14Z,17Z)/14:0/20:3(11Z,14Z,17Z)/20:3(11Z,14Z,17Z)) (SMP0307503)

Organism: Mus musculus
Category: Metabolite Pathway / Metabolic

Summary
Cardiolipin (CL) is an important component of the inner mitochondrial membrane where it constitutes about 20% of the total lipid composition. It is essential for the optimal function of numerous enzymes that are involved in mitochondrial energy metabolism (Wikipedia). Cardiolipin biosynthesis occurs mainly in the mitochondria, but there also exists an alternative synthesis route for CDP-diacylglycerol that takes place in the endoplasmic reticulum. This second route may supplement this pathway. All membrane-localized enzymes are coloured dark green in the image. First, dihydroxyacetone phosphate (or glycerone phosphate) from glycolysis is used by the cytosolic enzyme glycerol-3-phosphate dehydrogenase [NAD(+)] to synthesize sn-glycerol 3-phosphate. Second, the mitochondrial outer membrane enzyme glycerol-3-phosphate acyltransferase esterifies an acyl-group to the sn-1 position of sn-glycerol 3-phosphate to form 1-acyl-sn-glycerol 3-phosphate (lysophosphatidic acid or LPA). Third, the enzyme 1-acyl-sn-glycerol-3-phosphate acyltransferase converts LPA into phosphatidic acid (PA or 1,2-diacyl-sn-glycerol 3-phosphate) by esterifying an acyl-group to the sn-2 position of the glycerol backbone. PA is then transferred to the inner mitochondrial membrane to continue cardiolipin synthesis. Fourth, magnesium-dependent phosphatidate cytidylyltransferase catalyzes the conversion of PA into CDP-diacylglycerol. Fifth, CDP-diacylglycerol--glycerol-3-phosphate 3-phosphatidyltransferase synthesizes phosphatidylglycerophosphate (PGP). Sixth, phosphatidylglycerophosphatase and protein-tyrosine phosphatase dephosphorylates PGP to form phosphatidylglycerol (PG). Last, cardiolipin synthase catalyzes the synthesis of cardiolipin by transferring a phosphatidyl group from a second CDP-diacylglycerol to PG. It requires a divalent metal cation cofactor.

Reactions among these elements
1. Dihydroxyacetone phosphate + NADH => Glycerol 3-phosphate + NAD; catalysed by Glycerol-3-phosphate dehydrogenase [NAD(+)], cytoplasmic (Gpd1)

Proteins
Glycerol-3-phosphate dehydrogenase [NAD(+)], cytoplasmic (Gpd1, P13707); Glycerol-3-phosphate dehydrogenase [NAD(+)], cytoplasmic (Gpd1, Q5DTS5); 1-Acyl-sn-glycerol-3-phosphate acyltransferase epsilon (Agpat5, Q9D1E8); 1-acyl-sn-glycerol-3-phosphate acyltransferase epsilon (Agpat5, Q8CGN6); Phosphatidate cytidylyltransferase 2 (Cds2, Q99L43); Phosphatidate cytidylyltransferase 2 (Cds2, Q6NSU1); CDP-diacylglycerol--glycerol-3-phosphate 3-phosphatidyltransferase, mitochondrial (Pgs1, Q8BHF7); CDP-diacylglycerol--glycerol-3-phosphate 3-phosphatidyltransferase, mitochondrial (Pgs1, Q8R4R7); Phosphatidylglycerophosphatase and protein-tyrosine phosphatase 1 (Ptpmt1, Q66GT5); Phosphatidylglycerophosphatase and protein-tyrosine phosphatase 1 (Ptpmt1, Q9D622); Glycerol-3-phosphate acyltransferase; Cardiolipin synthase

Genes in the diagram
Gpam, Crls1

Metabolites
Coenzyme A; Cytidine monophosphate; Cytidine triphosphate; Dihydroxyacetone phosphate; Eicosatrienoyl-CoA; Glycerol 3-phosphate; Hydrogen Ion; NAD; NADH; PG(16:0/16:0); Phosphate; Pyrophosphate; Tetradecanoyl-CoA ; Water

References
PMID 3027100, PMID 3755721, PMID 3015943, PMID 1721057, PMID 16682971, PMID 16141072